Cardiolipin synthase (gene CRLS1, UniProt Q9UJA2, HMDBP03379, locus 20p13-p12.3); also called CLS, Protein GCD10 homolog (part 37 of 79)

Organism: Homo sapiens

Pathways:
Cardiolipin Biosynthesis CL(i-12:0/a-15:0/i-12:0/i-15:0) (SMP49884); Cardiolipin Biosynthesis CL(i-12:0/a-15:0/i-12:0/i-16:0) (SMP49885); Cardiolipin Biosynthesis CL(i-12:0/a-15:0/i-12:0/i-17:0) (SMP49886); Cardiolipin Biosynthesis CL(i-12:0/a-15:0/i-12:0/i-18:0) (SMP49887); Cardiolipin Biosynthesis CL(i-12:0/a-15:0/i-12:0/i-19:0) (SMP49888); Cardiolipin Biosynthesis CL(i-12:0/a-15:0/i-12:0/i-20:0) (SMP49889); Cardiolipin Biosynthesis CL(i-12:0/a-15:0/i-12:0/i-21:0) (SMP49890); Cardiolipin Biosynthesis CL(i-12:0/a-15:0/i-12:0/i-22:0) (SMP49891); Cardiolipin Biosynthesis CL(i-12:0/a-15:0/i-12:0/i-24:0) (SMP49892); Cardiolipin Biosynthesis CL(i-12:0/a-15:0/i-13:0/18:2(9Z,11Z)) (SMP49893); Cardiolipin Biosynthesis CL(i-12:0/a-15:0/i-13:0/a-13:0) (SMP49894); Cardiolipin Biosynthesis CL(i-12:0/a-15:0/i-13:0/a-15:0) (SMP49895); Cardiolipin Biosynthesis CL(i-12:0/a-15:0/i-13:0/a-17:0) (SMP49896); Cardiolipin Biosynthesis CL(i-12:0/a-15:0/i-13:0/a-21:0) (SMP49897); Cardiolipin Biosynthesis CL(i-12:0/a-15:0/i-13:0/a-25:0) (SMP49898); Cardiolipin Biosynthesis CL(i-12:0/a-15:0/i-13:0/i-12:0) (SMP49899); Cardiolipin Biosynthesis CL(i-12:0/a-15:0/i-13:0/i-13:0) (SMP49900); Cardiolipin Biosynthesis CL(i-12:0/a-15:0/i-13:0/i-14:0) (SMP49901); Cardiolipin Biosynthesis CL(i-12:0/a-15:0/i-13:0/i-15:0) (SMP49902); Cardiolipin Biosynthesis CL(i-12:0/a-15:0/i-13:0/i-16:0) (SMP49903); Cardiolipin Biosynthesis CL(i-12:0/a-15:0/i-13:0/i-17:0) (SMP49904); Cardiolipin Biosynthesis CL(i-12:0/a-15:0/i-13:0/i-18:0) (SMP49905); Cardiolipin Biosynthesis CL(i-12:0/a-15:0/i-13:0/i-19:0) (SMP49906); Cardiolipin Biosynthesis CL(i-12:0/a-15:0/i-13:0/i-20:0) (SMP49907); Cardiolipin Biosynthesis CL(i-12:0/a-15:0/i-13:0/i-21:0) (SMP49908); Cardiolipin Biosynthesis CL(i-12:0/a-15:0/i-13:0/i-22:0) (SMP49909); Cardiolipin Biosynthesis CL(i-12:0/a-15:0/i-13:0/i-24:0) (SMP49910); Cardiolipin Biosynthesis CL(i-12:0/a-15:0/i-14:0/18:2(9Z,11Z)) (SMP49911); Cardiolipin Biosynthesis CL(i-12:0/a-15:0/i-14:0/a-13:0) (SMP49912); Cardiolipin Biosynthesis CL(i-12:0/a-15:0/i-14:0/a-15:0) (SMP49913); Cardiolipin Biosynthesis CL(i-12:0/a-15:0/i-14:0/a-17:0) (SMP49914); Cardiolipin Biosynthesis CL(i-12:0/a-15:0/i-14:0/a-21:0) (SMP49915); Cardiolipin Biosynthesis CL(i-12:0/a-15:0/i-14:0/a-25:0) (SMP49916); Cardiolipin Biosynthesis CL(i-12:0/a-15:0/i-14:0/i-12:0) (SMP49917); Cardiolipin Biosynthesis CL(i-12:0/a-15:0/i-14:0/i-13:0) (SMP49918); Cardiolipin Biosynthesis CL(i-12:0/a-15:0/i-14:0/i-14:0) (SMP49919); Cardiolipin Biosynthesis CL(i-12:0/a-15:0/i-14:0/i-15:0) (SMP49920); Cardiolipin Biosynthesis CL(i-12:0/a-15:0/i-14:0/i-16:0) (SMP49921); Cardiolipin Biosynthesis CL(i-12:0/a-15:0/i-14:0/i-17:0) (SMP49922); Cardiolipin Biosynthesis CL(i-12:0/a-15:0/i-14:0/i-18:0) (SMP49923); Cardiolipin Biosynthesis CL(i-12:0/a-15:0/i-14:0/i-19:0) (SMP49924); Cardiolipin Biosynthesis CL(i-12:0/a-15:0/i-14:0/i-20:0) (SMP49925); Cardiolipin Biosynthesis CL(i-12:0/a-15:0/i-14:0/i-21:0) (SMP49926); Cardiolipin Biosynthesis CL(i-12:0/a-15:0/i-14:0/i-22:0) (SMP49927); Cardiolipin Biosynthesis CL(i-12:0/a-15:0/i-14:0/i-24:0) (SMP49928); Cardiolipin Biosynthesis CL(i-12:0/a-15:0/i-15:0/18:2(9Z,11Z)) (SMP49929); Cardiolipin Biosynthesis CL(i-12:0/a-15:0/i-15:0/a-13:0) (SMP49930); Cardiolipin Biosynthesis CL(i-12:0/a-15:0/i-15:0/a-15:0) (SMP49931); Cardiolipin Biosynthesis CL(i-12:0/a-15:0/i-15:0/a-17:0) (SMP49932); Cardiolipin Biosynthesis CL(i-12:0/a-15:0/i-15:0/a-21:0) (SMP49933); Cardiolipin Biosynthesis CL(i-12:0/a-15:0/i-15:0/a-25:0) (SMP49934); Cardiolipin Biosynthesis CL(i-12:0/a-15:0/i-15:0/i-12:0) (SMP49935); Cardiolipin Biosynthesis CL(i-12:0/a-15:0/i-15:0/i-13:0) (SMP49936); Cardiolipin Biosynthesis CL(i-12:0/a-15:0/i-15:0/i-14:0) (SMP49937); Cardiolipin Biosynthesis CL(i-12:0/a-15:0/i-15:0/i-15:0) (SMP49938); Cardiolipin Biosynthesis CL(i-12:0/a-15:0/i-15:0/i-16:0) (SMP49939); Cardiolipin Biosynthesis CL(i-12:0/a-15:0/i-15:0/i-17:0) (SMP49940); Cardiolipin Biosynthesis CL(i-12:0/a-15:0/i-15:0/i-18:0) (SMP49941); Cardiolipin Biosynthesis CL(i-12:0/a-15:0/i-15:0/i-19:0) (SMP49942); Cardiolipin Biosynthesis CL(i-12:0/a-15:0/i-15:0/i-20:0) (SMP49943); Cardiolipin Biosynthesis CL(i-12:0/a-15:0/i-15:0/i-21:0) (SMP49944); Cardiolipin Biosynthesis CL(i-12:0/a-15:0/i-15:0/i-22:0) (SMP49945); Cardiolipin Biosynthesis CL(i-12:0/a-15:0/i-15:0/i-24:0) (SMP49946); Cardiolipin Biosynthesis CL(i-12:0/a-15:0/i-16:0/18:2(9Z,11Z)) (SMP49947); Cardiolipin Biosynthesis CL(i-12:0/a-15:0/i-16:0/a-13:0) (SMP49948); Cardiolipin Biosynthesis CL(i-12:0/a-15:0/i-16:0/a-15:0) (SMP49949); Cardiolipin Biosynthesis CL(i-12:0/a-15:0/i-16:0/a-17:0) (SMP49950); Cardiolipin Biosynthesis CL(i-12:0/a-15:0/i-16:0/a-21:0) (SMP49951); Cardiolipin Biosynthesis CL(i-12:0/a-15:0/i-16:0/a-25:0) (SMP49952); Cardiolipin Biosynthesis CL(i-12:0/a-15:0/i-16:0/i-12:0) (SMP49953); Cardiolipin Biosynthesis CL(i-12:0/a-15:0/i-16:0/i-13:0) (SMP49954); Cardiolipin Biosynthesis CL(i-12:0/a-15:0/i-16:0/i-14:0) (SMP49955); Cardiolipin Biosynthesis CL(i-12:0/a-15:0/i-16:0/i-15:0) (SMP49956); Cardiolipin Biosynthesis CL(i-12:0/a-15:0/i-16:0/i-16:0) (SMP49957); Cardiolipin Biosynthesis CL(i-12:0/a-15:0/i-16:0/i-17:0) (SMP49958); Cardiolipin Biosynthesis CL(i-12:0/a-15:0/i-16:0/i-18:0) (SMP49959); Cardiolipin Biosynthesis CL(i-12:0/a-15:0/i-16:0/i-19:0) (SMP49960); Cardiolipin Biosynthesis CL(i-12:0/a-15:0/i-16:0/i-20:0) (SMP49961); Cardiolipin Biosynthesis CL(i-12:0/a-15:0/i-16:0/i-21:0) (SMP49962); Cardiolipin Biosynthesis CL(i-12:0/a-15:0/i-16:0/i-22:0) (SMP49963); Cardiolipin Biosynthesis CL(i-12:0/a-15:0/i-16:0/i-24:0) (SMP49964); Cardiolipin Biosynthesis CL(i-12:0/a-15:0/i-17:0/18:2(9Z,11Z)) (SMP49965); Cardiolipin Biosynthesis CL(i-12:0/a-15:0/i-17:0/a-13:0) (SMP49966); Cardiolipin Biosynthesis CL(i-12:0/a-15:0/i-17:0/a-15:0) (SMP49967); Cardiolipin Biosynthesis CL(i-12:0/a-15:0/i-17:0/a-17:0) (SMP49968); Cardiolipin Biosynthesis CL(i-12:0/a-15:0/i-17:0/a-21:0) (SMP49969); Cardiolipin Biosynthesis CL(i-12:0/a-15:0/i-17:0/a-25:0) (SMP49970); Cardiolipin Biosynthesis CL(i-12:0/a-15:0/i-17:0/i-12:0) (SMP49971); Cardiolipin Biosynthesis CL(i-12:0/a-15:0/i-17:0/i-13:0) (SMP49972); Cardiolipin Biosynthesis CL(i-12:0/a-15:0/i-17:0/i-14:0) (SMP49973); Cardiolipin Biosynthesis CL(i-12:0/a-15:0/i-17:0/i-15:0) (SMP49974); Cardiolipin Biosynthesis CL(i-12:0/a-15:0/i-17:0/i-16:0) (SMP49975); Cardiolipin Biosynthesis CL(i-12:0/a-15:0/i-17:0/i-17:0) (SMP49976); Cardiolipin Biosynthesis CL(i-12:0/a-15:0/i-17:0/i-18:0) (SMP49977); Cardiolipin Biosynthesis CL(i-12:0/a-15:0/i-17:0/i-19:0) (SMP49978); Cardiolipin Biosynthesis CL(i-12:0/a-15:0/i-17:0/i-20:0) (SMP49979); Cardiolipin Biosynthesis CL(i-12:0/a-15:0/i-17:0/i-21:0) (SMP49980); Cardiolipin Biosynthesis CL(i-12:0/a-15:0/i-17:0/i-22:0) (SMP49981); Cardiolipin Biosynthesis CL(i-12:0/a-15:0/i-17:0/i-24:0) (SMP49982); Cardiolipin Biosynthesis CL(i-12:0/a-15:0/i-18:0/18:2(9Z,11Z)) (SMP49983); Cardiolipin Biosynthesis CL(i-12:0/a-15:0/i-18:0/a-13:0) (SMP49984); Cardiolipin Biosynthesis CL(i-12:0/a-15:0/i-18:0/a-15:0) (SMP49985); Cardiolipin Biosynthesis CL(i-12:0/a-15:0/i-18:0/a-17:0) (SMP49986); Cardiolipin Biosynthesis CL(i-12:0/a-15:0/i-18:0/a-21:0) (SMP49987); Cardiolipin Biosynthesis CL(i-12:0/a-15:0/i-18:0/a-25:0) (SMP49988); Cardiolipin Biosynthesis CL(i-12:0/a-15:0/i-18:0/i-12:0) (SMP49989); Cardiolipin Biosynthesis CL(i-12:0/a-15:0/i-18:0/i-13:0) (SMP49990); Cardiolipin Biosynthesis CL(i-12:0/a-15:0/i-18:0/i-14:0) (SMP49991); Cardiolipin Biosynthesis CL(i-12:0/a-15:0/i-18:0/i-15:0) (SMP49992); Cardiolipin Biosynthesis CL(i-12:0/a-15:0/i-18:0/i-16:0) (SMP49993); Cardiolipin Biosynthesis CL(i-12:0/a-15:0/i-18:0/i-17:0) (SMP49994); Cardiolipin Biosynthesis CL(i-12:0/a-15:0/i-18:0/i-18:0) (SMP49995); Cardiolipin Biosynthesis CL(i-12:0/a-15:0/i-18:0/i-19:0) (SMP49996); Cardiolipin Biosynthesis CL(i-12:0/a-15:0/i-18:0/i-20:0) (SMP49997); Cardiolipin Biosynthesis CL(i-12:0/a-15:0/i-18:0/i-21:0) (SMP49998); Cardiolipin Biosynthesis CL(i-12:0/a-15:0/i-18:0/i-22:0) (SMP49999); Cardiolipin Biosynthesis CL(i-12:0/a-15:0/i-18:0/i-24:0) (SMP50000); Cardiolipin Biosynthesis CL(i-12:0/a-15:0/i-19:0/18:2(9Z,11Z)) (SMP50001); Cardiolipin Biosynthesis CL(i-12:0/a-15:0/i-19:0/a-13:0) (SMP50002); Cardiolipin Biosynthesis CL(i-12:0/a-15:0/i-19:0/a-15:0) (SMP50004); Cardiolipin Biosynthesis CL(i-12:0/a-15:0/i-19:0/a-17:0) (SMP50005); Cardiolipin Biosynthesis CL(i-12:0/a-15:0/i-19:0/a-21:0) (SMP50006); Cardiolipin Biosynthesis CL(i-12:0/a-15:0/i-19:0/a-25:0) (SMP50007); Cardiolipin Biosynthesis CL(i-12:0/a-15:0/i-19:0/i-12:0) (SMP50008); Cardiolipin Biosynthesis CL(i-12:0/a-15:0/i-19:0/i-13:0) (SMP50009); Cardiolipin Biosynthesis CL(i-12:0/a-15:0/i-19:0/i-14:0) (SMP50010); Cardiolipin Biosynthesis CL(i-12:0/a-15:0/i-19:0/i-15:0) (SMP50011); Cardiolipin Biosynthesis CL(i-12:0/a-15:0/i-19:0/i-16:0) (SMP50012); Cardiolipin Biosynthesis CL(i-12:0/a-15:0/i-19:0/i-17:0) (SMP50013); Cardiolipin Biosynthesis CL(i-12:0/a-15:0/i-19:0/i-18:0) (SMP50014); Cardiolipin Biosynthesis CL(i-12:0/a-15:0/i-19:0/i-19:0) (SMP50015); Cardiolipin Biosynthesis CL(i-12:0/a-15:0/i-19:0/i-20:0) (SMP50016); Cardiolipin Biosynthesis CL(i-12:0/a-15:0/i-19:0/i-21:0) (SMP50017); Cardiolipin Biosynthesis CL(i-12:0/a-15:0/i-19:0/i-22:0) (SMP50018); Cardiolipin Biosynthesis CL(i-12:0/a-15:0/i-19:0/i-24:0) (SMP50019); Cardiolipin Biosynthesis CL(i-12:0/a-15:0/i-20:0/18:2(9Z,11Z)) (SMP50020); Cardiolipin Biosynthesis CL(i-12:0/a-15:0/i-20:0/a-13:0) (SMP50021); Cardiolipin Biosynthesis CL(i-12:0/a-15:0/i-20:0/a-15:0) (SMP50022); Cardiolipin Biosynthesis CL(i-12:0/a-15:0/i-20:0/a-17:0) (SMP50023); Cardiolipin Biosynthesis CL(i-12:0/a-15:0/i-20:0/a-21:0) (SMP50024); Cardiolipin Biosynthesis CL(i-12:0/a-15:0/i-20:0/a-25:0) (SMP50025); Cardiolipin Biosynthesis CL(i-12:0/a-15:0/i-20:0/i-12:0) (SMP50026); Cardiolipin Biosynthesis CL(i-12:0/a-15:0/i-20:0/i-13:0) (SMP50027); Cardiolipin Biosynthesis CL(i-12:0/a-15:0/i-20:0/i-14:0) (SMP50028); Cardiolipin Biosynthesis CL(i-12:0/a-15:0/i-20:0/i-15:0) (SMP50029); Cardiolipin Biosynthesis CL(i-12:0/a-15:0/i-20:0/i-16:0) (SMP50030); Cardiolipin Biosynthesis CL(i-12:0/a-15:0/i-20:0/i-17:0) (SMP50031); Cardiolipin Biosynthesis CL(i-12:0/a-15:0/i-20:0/i-18:0) (SMP50032); Cardiolipin Biosynthesis CL(i-12:0/a-15:0/i-20:0/i-19:0) (SMP50033); Cardiolipin Biosynthesis CL(i-12:0/a-15:0/i-20:0/i-20:0) (SMP50034); Cardiolipin Biosynthesis CL(i-12:0/a-15:0/i-20:0/i-21:0) (SMP50035); Cardiolipin Biosynthesis CL(i-12:0/a-15:0/i-20:0/i-22:0) (SMP50036); Cardiolipin Biosynthesis CL(i-12:0/a-15:0/i-20:0/i-24:0) (SMP50037); Cardiolipin Biosynthesis CL(i-12:0/a-15:0/i-21:0/18:2(9Z,11Z)) (SMP50038); Cardiolipin Biosynthesis CL(i-12:0/a-15:0/i-21:0/a-13:0) (SMP50039); Cardiolipin Biosynthesis CL(i-12:0/a-15:0/i-21:0/a-15:0) (SMP50040); Cardiolipin Biosynthesis CL(i-12:0/a-15:0/i-21:0/a-17:0) (SMP50041); Cardiolipin Biosynthesis CL(i-12:0/a-15:0/i-21:0/a-21:0) (SMP50042); Cardiolipin Biosynthesis CL(i-12:0/a-15:0/i-21:0/a-25:0) (SMP50043); Cardiolipin Biosynthesis CL(i-12:0/a-15:0/i-21:0/i-12:0) (SMP50044); Cardiolipin Biosynthesis CL(i-12:0/a-15:0/i-21:0/i-13:0) (SMP50045); Cardiolipin Biosynthesis CL(i-12:0/a-15:0/i-21:0/i-14:0) (SMP50046); Cardiolipin Biosynthesis CL(i-12:0/a-15:0/i-21:0/i-15:0) (SMP50047); Cardiolipin Biosynthesis CL(i-12:0/a-15:0/i-21:0/i-16:0) (SMP50048); Cardiolipin Biosynthesis CL(i-12:0/a-15:0/i-21:0/i-17:0) (SMP50049); Cardiolipin Biosynthesis CL(i-12:0/a-15:0/i-21:0/i-18:0) (SMP50050); Cardiolipin Biosynthesis CL(i-12:0/a-15:0/i-21:0/i-19:0) (SMP50051); Cardiolipin Biosynthesis CL(i-12:0/a-15:0/i-21:0/i-20:0) (SMP50052); Cardiolipin Biosynthesis CL(i-12:0/a-15:0/i-21:0/i-21:0) (SMP50053); Cardiolipin Biosynthesis CL(i-12:0/a-15:0/i-21:0/i-22:0) (SMP50054); Cardiolipin Biosynthesis CL(i-12:0/a-15:0/i-21:0/i-24:0) (SMP50055); Cardiolipin Biosynthesis CL(i-12:0/a-15:0/i-22:0/18:2(9Z,11Z)) (SMP50056); Cardiolipin Biosynthesis CL(i-12:0/a-15:0/i-22:0/a-13:0) (SMP50057); Cardiolipin Biosynthesis CL(i-12:0/a-15:0/i-22:0/a-15:0) (SMP50058); Cardiolipin Biosynthesis CL(i-12:0/a-15:0/i-22:0/a-17:0) (SMP50059); Cardiolipin Biosynthesis CL(i-12:0/a-15:0/i-22:0/a-21:0) (SMP50060); Cardiolipin Biosynthesis CL(i-12:0/a-15:0/i-22:0/a-25:0) (SMP50061); Cardiolipin Biosynthesis CL(i-12:0/a-15:0/i-22:0/i-12:0) (SMP50062); Cardiolipin Biosynthesis CL(i-12:0/a-15:0/i-22:0/i-13:0) (SMP50063); Cardiolipin Biosynthesis CL(i-12:0/a-15:0/i-22:0/i-14:0) (SMP50064); Cardiolipin Biosynthesis CL(i-12:0/a-15:0/i-22:0/i-15:0) (SMP50065); Cardiolipin Biosynthesis CL(i-12:0/a-15:0/i-22:0/i-16:0) (SMP50066); Cardiolipin Biosynthesis CL(i-12:0/a-15:0/i-22:0/i-17:0) (SMP50067); Cardiolipin Biosynthesis CL(i-12:0/a-15:0/i-22:0/i-18:0) (SMP50068); Cardiolipin Biosynthesis CL(i-12:0/a-15:0/i-22:0/i-19:0) (SMP50069); Cardiolipin Biosynthesis CL(i-12:0/a-15:0/i-22:0/i-20:0) (SMP50070); Cardiolipin Biosynthesis CL(i-12:0/a-15:0/i-22:0/i-21:0) (SMP50071); Cardiolipin Biosynthesis CL(i-12:0/a-15:0/i-22:0/i-22:0) (SMP50072); Cardiolipin Biosynthesis CL(i-12:0/a-15:0/i-22:0/i-24:0) (SMP50073); Cardiolipin Biosynthesis CL(i-12:0/a-15:0/i-24:0/18:2(9Z,11Z)) (SMP50074); Cardiolipin Biosynthesis CL(i-12:0/a-15:0/i-24:0/a-13:0) (SMP50075); Cardiolipin Biosynthesis CL(i-12:0/a-15:0/i-24:0/a-15:0) (SMP50076); Cardiolipin Biosynthesis CL(i-12:0/a-15:0/i-24:0/a-17:0) (SMP50077); Cardiolipin Biosynthesis CL(i-12:0/a-15:0/i-24:0/a-21:0) (SMP50078); Cardiolipin Biosynthesis CL(i-12:0/a-15:0/i-24:0/a-25:0) (SMP50079); Cardiolipin Biosynthesis CL(i-12:0/a-15:0/i-24:0/i-12:0) (SMP50080); Cardiolipin Biosynthesis CL(i-12:0/a-15:0/i-24:0/i-13:0) (SMP50081); Cardiolipin Biosynthesis CL(i-12:0/a-15:0/i-24:0/i-14:0) (SMP50082); Cardiolipin Biosynthesis CL(i-12:0/a-15:0/i-24:0/i-15:0) (SMP50083); Cardiolipin Biosynthesis CL(i-12:0/a-15:0/i-24:0/i-16:0) (SMP50084); Cardiolipin Biosynthesis CL(i-12:0/a-15:0/i-24:0/i-18:0) (SMP50085); Cardiolipin Biosynthesis CL(i-12:0/a-15:0/i-24:0/i-19:0) (SMP50086); Cardiolipin Biosynthesis CL(i-12:0/a-15:0/i-24:0/i-20:0) (SMP50087); Cardiolipin Biosynthesis CL(i-12:0/a-15:0/i-24:0/i-21:0) (SMP50088); Cardiolipin Biosynthesis CL(i-12:0/a-15:0/i-24:0/i-22:0) (SMP50089); Cardiolipin Biosynthesis CL(i-12:0/a-15:0/i-24:0/i-24:0) (SMP50090); Cardiolipin Biosynthesis CL(i-12:0/a-17:0/18:2(9Z,11Z)/18:2(9Z,11Z)) (SMP50091); Cardiolipin Biosynthesis CL(i-12:0/a-17:0/18:2(9Z,11Z)/a-13:0) (SMP50092); Cardiolipin Biosynthesis CL(i-12:0/a-17:0/18:2(9Z,11Z)/a-15:0) (SMP50093); Cardiolipin Biosynthesis CL(i-12:0/a-17:0/18:2(9Z,11Z)/a-17:0) (SMP50094); Cardiolipin Biosynthesis CL(i-12:0/a-17:0/18:2(9Z,11Z)/a-21:0) (SMP50095); Cardiolipin Biosynthesis CL(i-12:0/a-17:0/18:2(9Z,11Z)/a-25:0) (SMP50096); Cardiolipin Biosynthesis CL(i-12:0/a-17:0/18:2(9Z,11Z)/i-12:0) (SMP50097); Cardiolipin Biosynthesis CL(i-12:0/a-17:0/18:2(9Z,11Z)/i-13:0) (SMP50098); Cardiolipin Biosynthesis CL(i-12:0/a-17:0/18:2(9Z,11Z)/i-14:0) (SMP50099); Cardiolipin Biosynthesis CL(i-12:0/a-17:0/18:2(9Z,11Z)/i-15:0) (SMP50100); Cardiolipin Biosynthesis CL(i-12:0/a-17:0/18:2(9Z,11Z)/i-16:0) (SMP50101); Cardiolipin Biosynthesis CL(i-12:0/a-17:0/18:2(9Z,11Z)/i-17:0) (SMP50102); Cardiolipin Biosynthesis CL(i-12:0/a-17:0/18:2(9Z,11Z)/i-18:0) (SMP50103); Cardiolipin Biosynthesis CL(i-12:0/a-17:0/18:2(9Z,11Z)/i-19:0) (SMP50104); Cardiolipin Biosynthesis CL(i-12:0/a-17:0/18:2(9Z,11Z)/i-20:0) (SMP50105); Cardiolipin Biosynthesis CL(i-12:0/a-17:0/18:2(9Z,11Z)/i-21:0) (SMP50106); Cardiolipin Biosynthesis CL(i-12:0/a-17:0/18:2(9Z,11Z)/i-22:0) (SMP50107); Cardiolipin Biosynthesis CL(i-12:0/a-17:0/18:2(9Z,11Z)/i-24:0) (SMP50108); Cardiolipin Biosynthesis CL(i-12:0/a-17:0/a-13:0/18:2(9Z,11Z)) (SMP50109); Cardiolipin Biosynthesis CL(i-12:0/a-17:0/a-13:0/a-13:0) (SMP50110); Cardiolipin Biosynthesis CL(i-12:0/a-17:0/a-13:0/a-15:0) (SMP50111); Cardiolipin Biosynthesis CL(i-12:0/a-17:0/a-13:0/a-17:0) (SMP50112); Cardiolipin Biosynthesis CL(i-12:0/a-17:0/a-13:0/a-21:0) (SMP50113); Cardiolipin Biosynthesis CL(i-12:0/a-17:0/a-13:0/a-25:0) (SMP50114); Cardiolipin Biosynthesis CL(i-12:0/a-17:0/a-13:0/i-12:0) (SMP50115); Cardiolipin Biosynthesis CL(i-12:0/a-17:0/a-13:0/i-13:0) (SMP50116); Cardiolipin Biosynthesis CL(i-12:0/a-17:0/a-13:0/i-14:0) (SMP50117); Cardiolipin Biosynthesis CL(i-12:0/a-17:0/a-13:0/i-15:0) (SMP50118); Cardiolipin Biosynthesis CL(i-12:0/a-17:0/a-13:0/i-16:0) (SMP50119); Cardiolipin Biosynthesis CL(i-12:0/a-17:0/a-13:0/i-17:0) (SMP50120); Cardiolipin Biosynthesis CL(i-12:0/a-17:0/a-13:0/i-18:0) (SMP50121); Cardiolipin Biosynthesis CL(i-12:0/a-17:0/a-13:0/i-19:0) (SMP50122); Cardiolipin Biosynthesis CL(i-12:0/a-17:0/a-13:0/i-20:0) (SMP50123); Cardiolipin Biosynthesis CL(i-12:0/a-17:0/a-13:0/i-21:0) (SMP50124); Cardiolipin Biosynthesis CL(i-12:0/a-17:0/a-13:0/i-22:0) (SMP50125); Cardiolipin Biosynthesis CL(i-12:0/a-17:0/a-13:0/i-24:0) (SMP50126); Cardiolipin Biosynthesis CL(i-12:0/a-17:0/a-15:0/18:2(9Z,11Z)) (SMP50127); Cardiolipin Biosynthesis CL(i-12:0/a-17:0/a-15:0/a-13:0) (SMP50128); Cardiolipin Biosynthesis CL(i-12:0/a-17:0/a-15:0/a-15:0) (SMP50129); Cardiolipin Biosynthesis CL(i-12:0/a-17:0/a-15:0/a-17:0) (SMP50130); Cardiolipin Biosynthesis CL(i-12:0/a-17:0/a-15:0/a-21:0) (SMP50131); Cardiolipin Biosynthesis CL(i-12:0/a-17:0/a-15:0/a-25:0) (SMP50132); Cardiolipin Biosynthesis CL(i-12:0/a-17:0/a-15:0/i-12:0) (SMP50133); Cardiolipin Biosynthesis CL(i-12:0/a-17:0/a-15:0/i-13:0) (SMP50134); Cardiolipin Biosynthesis CL(i-12:0/a-17:0/a-15:0/i-14:0) (SMP50135); Cardiolipin Biosynthesis CL(i-12:0/a-17:0/a-15:0/i-15:0) (SMP50136); Cardiolipin Biosynthesis CL(i-12:0/a-17:0/a-15:0/i-16:0) (SMP50137); Cardiolipin Biosynthesis CL(i-12:0/a-17:0/a-15:0/i-17:0) (SMP50138); Cardiolipin Biosynthesis CL(i-12:0/a-17:0/a-15:0/i-18:0) (SMP50139); Cardiolipin Biosynthesis CL(i-12:0/a-17:0/a-15:0/i-19:0) (SMP50140); Cardiolipin Biosynthesis CL(i-12:0/a-17:0/a-15:0/i-20:0) (SMP50141); Cardiolipin Biosynthesis CL(i-12:0/a-17:0/a-15:0/i-21:0) (SMP50142); Cardiolipin Biosynthesis CL(i-12:0/a-17:0/a-15:0/i-22:0) (SMP50143); Cardiolipin Biosynthesis CL(i-12:0/a-17:0/a-15:0/i-24:0) (SMP50144); Cardiolipin Biosynthesis CL(i-12:0/a-17:0/a-17:0/18:2(9Z,11Z)) (SMP50145); Cardiolipin Biosynthesis CL(i-12:0/a-17:0/a-17:0/a-13:0) (SMP50146); Cardiolipin Biosynthesis CL(i-12:0/a-17:0/a-17:0/a-15:0) (SMP50147); Cardiolipin Biosynthesis CL(i-12:0/a-17:0/a-17:0/a-17:0) (SMP50148); Cardiolipin Biosynthesis CL(i-12:0/a-17:0/a-17:0/a-21:0) (SMP50149); Cardiolipin Biosynthesis CL(i-12:0/a-17:0/a-17:0/a-25:0) (SMP50150); Cardiolipin Biosynthesis CL(i-12:0/a-17:0/a-17:0/i-12:0) (SMP50151); Cardiolipin Biosynthesis CL(i-12:0/a-17:0/a-17:0/i-13:0) (SMP50152); Cardiolipin Biosynthesis CL(i-12:0/a-17:0/a-17:0/i-14:0) (SMP50153); Cardiolipin Biosynthesis CL(i-12:0/a-17:0/a-17:0/i-15:0) (SMP50154); Cardiolipin Biosynthesis CL(i-12:0/a-17:0/a-17:0/i-16:0) (SMP50155); Cardiolipin Biosynthesis CL(i-12:0/a-17:0/a-17:0/i-17:0) (SMP50156); Cardiolipin Biosynthesis CL(i-12:0/a-17:0/a-17:0/i-18:0) (SMP50157); Cardiolipin Biosynthesis CL(i-12:0/a-17:0/a-17:0/i-19:0) (SMP50158); Cardiolipin Biosynthesis CL(i-12:0/a-17:0/a-17:0/i-20:0) (SMP50159); Cardiolipin Biosynthesis CL(i-12:0/a-17:0/a-17:0/i-21:0) (SMP50160); Cardiolipin Biosynthesis CL(i-12:0/a-17:0/a-17:0/i-22:0) (SMP50161); Cardiolipin Biosynthesis CL(i-12:0/a-17:0/a-17:0/i-24:0) (SMP50162); Cardiolipin Biosynthesis CL(i-12:0/a-17:0/a-21:0/18:2(9Z,11Z)) (SMP50163); Cardiolipin Biosynthesis CL(i-12:0/a-17:0/a-21:0/a-13:0) (SMP50164); Cardiolipin Biosynthesis CL(i-12:0/a-17:0/a-21:0/a-15:0) (SMP50165); Cardiolipin Biosynthesis CL(i-12:0/a-17:0/a-21:0/a-17:0) (SMP50166); Cardiolipin Biosynthesis CL(i-12:0/a-17:0/a-21:0/a-21:0) (SMP50167); Cardiolipin Biosynthesis CL(i-12:0/a-17:0/a-21:0/a-25:0) (SMP50168); Cardiolipin Biosynthesis CL(i-12:0/a-17:0/a-21:0/i-12:0) (SMP50169); Cardiolipin Biosynthesis CL(i-12:0/a-17:0/a-21:0/i-13:0) (SMP50170); Cardiolipin Biosynthesis CL(i-12:0/a-17:0/a-21:0/i-14:0) (SMP50171); Cardiolipin Biosynthesis CL(i-12:0/a-17:0/a-21:0/i-15:0) (SMP50172); Cardiolipin Biosynthesis CL(i-12:0/a-17:0/a-21:0/i-16:0) (SMP50173); Cardiolipin Biosynthesis CL(i-12:0/a-17:0/a-21:0/i-17:0) (SMP50174); Cardiolipin Biosynthesis CL(i-12:0/a-17:0/a-21:0/i-18:0) (SMP50175); Cardiolipin Biosynthesis CL(i-12:0/a-17:0/a-21:0/i-19:0) (SMP50176); Cardiolipin Biosynthesis CL(i-12:0/a-17:0/a-21:0/i-20:0) (SMP50177); Cardiolipin Biosynthesis CL(i-12:0/a-17:0/a-21:0/i-21:0) (SMP50178); Cardiolipin Biosynthesis CL(i-12:0/a-17:0/a-21:0/i-22:0) (SMP50179); Cardiolipin Biosynthesis CL(i-12:0/a-17:0/a-21:0/i-24:0) (SMP50180); Cardiolipin Biosynthesis CL(i-12:0/a-17:0/a-25:0/18:2(9Z,11Z)) (SMP50181); Cardiolipin Biosynthesis CL(i-12:0/a-17:0/a-25:0/a-13:0) (SMP50182); Cardiolipin Biosynthesis CL(i-12:0/a-17:0/a-25:0/a-15:0) (SMP50183); Cardiolipin Biosynthesis CL(i-12:0/a-17:0/a-25:0/a-17:0) (SMP50184); Cardiolipin Biosynthesis CL(i-12:0/a-17:0/a-25:0/a-21:0) (SMP50185); Cardiolipin Biosynthesis CL(i-12:0/a-17:0/a-25:0/a-25:0) (SMP50186); Cardiolipin Biosynthesis CL(i-12:0/a-17:0/a-25:0/i-12:0) (SMP50187); Cardiolipin Biosynthesis CL(i-12:0/a-17:0/a-25:0/i-13:0) (SMP50188); Cardiolipin Biosynthesis CL(i-12:0/a-17:0/a-25:0/i-14:0) (SMP50189); Cardiolipin Biosynthesis CL(i-12:0/a-17:0/a-25:0/i-15:0) (SMP50190); Cardiolipin Biosynthesis CL(i-12:0/a-17:0/a-25:0/i-16:0) (SMP50191); Cardiolipin Biosynthesis CL(i-12:0/a-17:0/a-25:0/i-17:0) (SMP50192); Cardiolipin Biosynthesis CL(i-12:0/a-17:0/a-25:0/i-18:0) (SMP50193); Cardiolipin Biosynthesis CL(i-12:0/a-17:0/a-25:0/i-19:0) (SMP50194); Cardiolipin Biosynthesis CL(i-12:0/a-17:0/a-25:0/i-20:0) (SMP50195); Cardiolipin Biosynthesis CL(i-12:0/a-17:0/a-25:0/i-21:0) (SMP50196); Cardiolipin Biosynthesis CL(i-12:0/a-17:0/a-25:0/i-22:0) (SMP50197); Cardiolipin Biosynthesis CL(i-12:0/a-17:0/a-25:0/i-24:0) (SMP50198); Cardiolipin Biosynthesis CL(i-12:0/a-17:0/i-12:0/18:2(9Z,11Z)) (SMP50199); Cardiolipin Biosynthesis CL(i-12:0/a-17:0/i-12:0/a-13:0) (SMP50200); Cardiolipin Biosynthesis CL(i-12:0/a-17:0/i-12:0/a-15:0) (SMP50201); Cardiolipin Biosynthesis CL(i-12:0/a-17:0/i-12:0/a-17:0) (SMP50202); Cardiolipin Biosynthesis CL(i-12:0/a-17:0/i-12:0/a-21:0) (SMP50203); Cardiolipin Biosynthesis CL(i-12:0/a-17:0/i-12:0/a-25:0) (SMP50204)